iCN718 strain model 557600.4: Nicotinate and nicotinamide metabolism
Organism: Acinetobacter baumannii strain 557600.4
18 reactions and 16 genes.

reaction | equation | compartment | EC | gene rule | PMID
ASPO5: L-aspartate oxidase | L-Aspartate + Fumarate -> H+ + Iminoaspartate + Succinate | cytosol | 1.5.99 | ABAYE0935 | -
QULNS: Quinolinate synthase | Dihydroxyacetone phosphate + Iminoaspartate -> 2 H2O + Phosphate + Quinolinate | cytosol | 2.5.1.72 | ABAYE3104 | -
NNDPR: Nicotinate-nucleotide diphosphorylase (carboxylating) | 2 H+ + 5-Phospho-alpha-D-ribose 1-diphosphate + Quinolinate -> CO2 + Nicotinate D-ribonucleotide + Diphosphate | cytosol | 2.4.2.19 | ABAYE3823 | -
NT5C: 5'-nucleotidase | H2O + Nicotinate D-ribonucleotide -> Nicotinate D-ribonucleoside + Phosphate | cytosol | 3.1.3.-, 3.1.3.5 | ABAYE1047 or ABAYE1886 | -
NAPRT: NAPRTase (rev) | Nicotinate D-ribonucleotide + Diphosphate -> H+ + Nicotinate + 5-Phospho-alpha-D-ribose 1-diphosphate | cytosol | 2.4.2.11 | ABAYE0102 | -
NNATr: Nicotinate-nucleotide adenylyltransferase | ATP C10H12N5O13P3 + H+ + Nicotinate D-ribonucleotide -> Deamino-NAD+ + Diphosphate | cytosol | 2.7.7.1, 2.7.7.18 | ABAYE0916 or ABAYE0916 | -
NADS2: Nicotinate-mononucleotide adenylyltransferase | ATP C10H12N5O13P3 + Deamino-NAD+ + L-Glutamine + H2O -> AMP C10H12N5O7P + L-Glutamate + H+ + Nicotinamide adenine dinucleotide + Diphosphate | cytosol | 6.3.5.1 | ABAYE2955 | -
DNADDP: Deamino-NAD+ nucleotidohydrolase | Deamino-NAD+ + H2O <-> AMP C10H12N5O7P + 2 H+ + Nicotinate D-ribonucleotide | cytosol | 3.6.1.22, 3.6.1.9 | ABAYE2666 | -
ASPO2: L-aspartate oxidase | L-Aspartate + Nicotinamide adenine dinucleotide <-> 2 H+ + Iminoaspartate + Nicotinamide adenine dinucleotide - reduced | cytosol | 1.4.1.21 | ABAYE2838 | -
ASPO2y: L-aspartate oxidase | L-Aspartate + Nicotinamide adenine dinucleotide phosphate <-> 2 H+ + Iminoaspartate + Nicotinamide adenine dinucleotide phosphate - reduced | cytosol | 1.4.1.21 | ABAYE2838 | -
ASPO6: L-aspartate oxidase | L-Aspartate + O2 -> Hydrogen peroxide + H+ + Iminoaspartate | cytosol | 1.4.3.16 | ABAYE0935 | -
NNAM: Nicotinamidase | H2O + Nicotinamide -> Nicotinate + Ammonium | cytosol | 3.5.1.19 | ABAYE0059 | -
NADK: NAD kinase | ATP C10H12N5O13P3 + Nicotinamide adenine dinucleotide -> ADP C10H12N5O10P2 + H+ + Nicotinamide adenine dinucleotide phosphate | cytosol | 2.7.1.23 | ABAYE1199 | -
THD2: NAD(P) transhydrogenase | 2 H+ [extracellular space] + Nicotinamide adenine dinucleotide - reduced [cytosol] + Nicotinamide adenine dinucleotide phosphate [cytosol] -> 2 H+ [cytosol] + Nicotinamide adenine dinucleotide [cytosol] + Nicotinamide adenine dinucleotide phosphate - reduced [cytosol] | several | 1.6.1.1 | ABAYE1147 | -
NADDP: NAD diphosphatase | H2O + Nicotinamide adenine dinucleotide -> AMP C10H12N5O7P + 2 H+ + NMN C11H14N2O8P | cytosol | 3.6.1.22, 3.6.1.9 | ABAYE2666 | -
NMNHYD: Nicotinamide ribonucleotide phosphohydrolase | H2O + NMN C11H14N2O8P -> Phosphate + N Ribosylnicotinamide C11H15N2O5 | cytosol | 3.1.3.-, 3.1.3.5 | ABAYE1047 or ABAYE1886 | -
NMNAT: Nicotinamide-nucleotide adenylyltransferase | ATP C10H12N5O13P3 + H+ + NMN C11H14N2O8P -> Nicotinamide adenine dinucleotide + Diphosphate | cytosol | 2.7.7.1, 2.7.7.18 | ABAYE0916 or ABAYE0916 | -
THD1 | Nicotinamide adenine dinucleotide - reduced + Nicotinamide adenine dinucleotide phosphate -> H+ + Nicotinamide adenine dinucleotide + Nicotinamide adenine dinucleotide phosphate - reduced | cytosol | - | ABAYE3191 and ABAYE3192 and ABAYE3193 | - Closed in the default model.